1163743.3 (emmamglass/PATHGENN): Valine, leucine and isoleucine degradation
Organism: Helicobacter pylori HUP-B14
10 reactions and 3 genes.
The model file names no subsystems; reactions are grouped by the subsystem or pathway that their identifiers have in BiGG, VMH, KEGG or MetaCyc, so a group may be only a fragment of its pathway.
The model names genes by KEGG entries, such as hcn:HPB14_07050. These are probably homologs, not this organism's own genes.

- L-Valine + 2-Oxoglutarate <-> 3-Methyl-2-oxobutanoate + L-Glutamate in the cytosol. Valine Transaminase (EC 2.6.1.42, 2.6.1.6), encoded by hcn:HPB14_07050.
- 2-Oxoglutarate + L-Isoleucine <-> 3MOP + L-Glutamate in the cytosol. Isoleucine Transaminase (EC 2.6.1.42), encoded by hcn:HPB14_07050.
- L-Leucine + 2-Oxoglutarate <-> 4MOP + L-Glutamate in the cytosol. BRANCHED-CHAINAMINOTRANSFERLEU-RXN (EC 2.6.1.42, 2.6.1.6, 2.6.1.67), encoded by hcn:HPB14_07050.
- TPP + H+ + 4MOP <-> 3-Methyl-1-hydroxybutyl-TPP + CO2 in the cytosol. 3-methyl-2-oxobutanoate dehydrogenase, 4-Methyl-2-oxopentanoate transforming (EC 1.2.4.4), encoded by vbs:EGM51_15505.
- Lipoamide + 3-Methyl-1-hydroxybutyl-TPP <-> S-(3-Methylbutanoyl)-dihydrolipoamide-E + TPP + H+ in the cytosol. rxn07433 (EC 1.2.4.4), encoded by vbs:EGM51_15505.
- Lipoamide + 2-Methyl-1-hydroxybutyl-TPP <-> S-(2-Methylbutanoyl)-dihydrolipoamide-E + TPP + H+ in the cytosol. rxn07435 (EC 1.2.4.4), encoded by vbs:EGM51_15505.
- TPP + H+ + 3MOP <-> CO2 + 2-Methyl-1-hydroxybutyl-TPP in the cytosol. 3-methyl-2-oxobutanoate dehydrogenase, 3-Methyl-2-oxopentanoate transforming (EC 1.2.4.4), encoded by vbs:EGM51_15505.
- 2-Methyl-1-hydroxypropyl-TPP + Lipoamide <-> TPP + S-(2-Methylpropionyl)-dihydrolipoamide in the cytosol. 3-methyl-2-oxobutanoate dehydrogenase, 2-Methyl-1-hydroxypropyl-ThPP transforming (EC 1.2.4.4), encoded by vbs:EGM51_15505.
- TPP + H+ + 3-Methyl-2-oxobutanoate <-> CO2 + 2-Methyl-1-hydroxypropyl-TPP in the cytosol. 3-methyl-2-oxobutanoate dehydrogenase (EC 1.2.4.4), encoded by vbs:EGM51_15505.
- (2R)-3-hydroxy-2-methylpropanoate + NAD <-> (2S)-2-methyl-3-oxopropanoate + NADH + H+ in the cytosol. 3-Hydroxy-2-methylpropanoate:NAD+ oxidoreductase (EC 1.1.1.31, 1.1.1.35), encoded by hcn:HPB14_03465.